One subsystem of AGORA2 Escherichia coli P0304816 3, a genome-scale metabolic model of Escherichia coli P0304816 3, version 2.01: 3 reactions and 7 genes.

reaction | equation | compartment | EC | gene rule | PMID
Superoxide Dismutase | 2 H+ + 2 superoxide => Hydrogen peroxide + O2 | cytosol | 1.15.1.1 | ECP03048163_RS21450 or ECP03048163_RS10320 or (ECP03048163_RS25830 or ECP03048163_RS10270) | -
hydrogen peroxide reductase (thioredoxin) | Hydrogen peroxide + Reduced thioredoxin => 2 H2O + Oxidized thioredoxin | cytosol | 1.11.1.7 | ECP03048163_RS20740 | -
Hydrogen-Peroxide:Hydrogen-Peroxide Oxidoreductase Ec:1.11.1.6 | 2 Hydrogen peroxide => 2 H2O + O2 | cytosol | 1.11.1.6 | ECP03048163_RS21665 or ECP03048163_RS10725 | -

Subsystem: ROS detoxification